AGORA2 Salmonella enterica subsp enterica serovar Heidelberg str CFSAN00328: Urea cycle
Organism: Salmonella enterica subsp enterica serovar Heidelberg str CFSAN00328
7 reactions and 10 genes.

1. N-acetylglutamate synthase, EC 2.3.1.1
   Acetyl-CoA + L-glutamate -> N-acetyl-L-glutamate(2-) + CoA + H+  (cytosol)
   Genes: 1182170.3.914_1.peg
   MetaNetX MNXR30582

2. Acetylornithine deacetylase, reversible, EC 3.5.1.14, 3.5.1.16
   N(2)-acetyl-L-ornithine + H2O <-> Acetate + Ornithine  (cytosol)
   Genes: 1182170.3.2927.peg or 1182170.3.3923_8.peg or 1182170.3.4312_10.peg
   MetaNetX MNXR30607

3. ornithine carbamoyltransferase, EC 2.1.3.3
   Carbamoyl phosphate + Ornithine <-> L-citrulline + H+ + phosphate  (cytosol)
   Genes: 1182170.3.2690_21.peg or 1182170.3.2695_21.peg
   MetaNetX MNXR51003

4. Ornithine Decarboxylase, EC 4.1.1.17
   H+ + Ornithine -> CO2 + Putrescine  (cytosol)
   Genes: CFSAN00328_RS38515 or CFSAN00328_RS29030
   Rhea 22967; KEGG R00670; MetaNetX MNXR102209

5. Spermidine Synthase, EC 2.5.1.16
   S-Adenosylmethioninamine + Putrescine -> 5-Methylthioadenosine + H+ + Spermidine  (cytosol)
   Genes: CFSAN00328_RS30845
   KEGG R01920; MetaNetX MNXR95860

6. N-acetyl-g-glutamyl-phosphate reductase, EC 1.2.1.38
   2-acetamido-5-oxopentanoate + NADP+ + phosphate <-> N-acetyl-L-gamma-glutamyl phosphate(3-) + H+ + NADPH  (cytosol)
   Genes: 1182170.3.1191.peg
   MetaNetX MNXR571

7. L-Glutamate 5-Semialdehyde Dehydratase (Spontaneous)
   L-Glutamate 5-semialdehyde -> 1-Pyrroline-5-carboxylate + H2O + H+  (cytosol)
   Rhea 28237; KEGG R03314; MetaNetX MNXR99897

Genes: 1182170.3.914_1.peg, 1182170.3.2927.peg, 1182170.3.3923_8.peg, 1182170.3.4312_10.peg, 1182170.3.1191.peg, 1182170.3.2690_21.peg, 1182170.3.2695_21.peg, CFSAN00328_RS38515, CFSAN00328_RS29030, CFSAN00328_RS30845